Lactobacillus rhamnosus strain Lrh26 (Tjmoutinho/Lactobacillus): Pantothenate and CoA biosynthesis
Organism: Lacticaseibacillus rhamnosus
10 reactions and 6 genes.
The model file names no subsystems; reactions are grouped by the subsystem or pathway that their identifiers have in BiGG, VMH, KEGG or MetaCyc, so a group may be only a fragment of its pathway.

1. CoA:apo-[acyl-carrier-protein] pantetheinephosphotransferase, EC 2.7.8.-, 2.7.8.7
   CoA + apo-ACP <=> Adenosine 3-5-bisphosphate + ACP  (cytosol)
   Genes: 47715_._142_._peg_._1338

2. ATP:pantothenate 4'-phosphotransferase, EC 2.7.1.33
   ATP + PAN <=> ADP + H+ + 4-phosphopantothenate  (cytosol)
   Genes: 47715_._142_._peg_._2046 or 47715_._142_._peg_._2046

3. (R)-4'-Phosphopantothenate:L-cysteine ligase, EC 6.3.2.5
   CTP + L-Cysteine + 4-phosphopantothenate => PPi + CMP + 2 H+ + (R)-4'-Phosphopantothenoyl-L-cysteine  (cytosol)
   Genes: 47715_._142_._peg_._1014

4. ATP:pantothenate 4'-phosphotransferase, EC 2.7.1.33
   ATP + N-Pantothenoylcysteine <=> ADP + H+ + (R)-4'-Phosphopantothenoyl-L-cysteine  (cytosol)
   Genes: 47715_._142_._peg_._2046

5. N-[(R)-4'-Phosphopantothenoyl]-L-cysteine carboxy-lyase, EC 4.1.1.36
   H+ + (R)-4'-Phosphopantothenoyl-L-cysteine => CO2 + Phosphopantetheine  (cytosol)
   Genes: 47715_._142_._peg_._1014 and 47715_._142_._peg_._1014

6. ATP:pantetheine-4'-phosphate adenylyltransferase, EC 2.7.7.3
   ATP + Phosphopantetheine <=> PPi + Dephospho-CoA  (cytosol)
   Genes: 47715_._142_._peg_._684

7. ATP:dephospho-CoA 3'-phosphotransferase, EC 2.7.1.24
   ATP + Dephospho-CoA => ADP + CoA + H+  (cytosol)
   Genes: 47715_._142_._peg_._1397

8. ATP:pantothenate 4'-phosphotransferase, EC 2.7.1.33, 2.7.1.34
   ATP + Pantetheine <=> ADP + H+ + Phosphopantetheine  (cytosol)
   Genes: 47715_._142_._peg_._2046

9. (R)-4'-Phosphopantothenate:L-cysteine ligase, EC 6.3.2.5, 6.3.2.51
   ATP + L-Cysteine + 4-phosphopantothenate => PPi + AMP + 2 H+ + (R)-4'-Phosphopantothenoyl-L-cysteine  (cytosol)
   Genes: 47715_._142_._peg_._1014

10. 5,10-Methylenetetrahydrofolate:3-methyl-2-oxobutanoate hydroxymethyltransferase, EC 2.1.2.11
   H2O + 3-Methyl-2-oxobutanoate + 5-10-Methylenetetrahydrofolate <=> Tetrahydrofolate + 2-Dehydropantoate  (cytosol)
   Genes: 47715_._142_._peg_._1447

Genes: 47715_._142_._peg_._1014, 47715_._142_._peg_._1397, 47715_._142_._peg_._684, 47715_._142_._peg_._1338, 47715_._142_._peg_._2046, 47715_._142_._peg_._1447